Organism: Bos taurus
Category: Metabolic
Propagated by homology from PW040156

Summary
A triglyceride (TG, triacylglycerol, TAG, or triacylglyceride) is an ester derived from glycerol and three fatty acids. Triglycerides are the main constituents of body fat in humans and other animals, as well as vegetable fat. They are also present in the blood to enable the bidirectional transference of adipose fat and blood glucose from the liver, and are a major component of human skin oils (Wikipedia). De novo biosynthesis of triglycerides is also known as the phosphatidic acid pathway, and it is mainly associated with the liver and adipose tissue. All membrane-localized enzymes are coloured dark green in the image. First, dihydroxyacetone phosphate (or glycerone phosphate) from glycolysis is used by the cytosolic enzyme glycerol-3-phosphate dehydrogenase [NAD(+)] to synthesize sn-glycerol 3-phosphate. Second, the mitochondrial outer membrane enzyme glycerol-3-phosphate acyltransferase esterifies an acyl-group to the sn-1 position of sn-glycerol 3-phosphate to form 1-acyl-sn-glycerol 3-phosphate (lysophosphatidic acid or LPA). The next three steps are localized to the endoplasmic reticulum membrane. The enzyme 1-acyl-sn-glycerol-3-phosphate acyltransferase converts LPA into phosphatidic acid (1,2-diacyl-sn-glycerol 3-phosphate) by esterifying an acyl-group to the sn-2 position of the glycerol backbone. Next, magnesium-dependent phosphatidate phosphatase catalyzes the conversion of phosphatidic acid into diacylglycerol. Last, the enzyme diacylglycerol O-acyltransferase synthesizes triacylglycerol from diacylglycerol and a fatty acyl-CoA.

Proteins
Glycerol-3-phosphate dehydrogenase [NAD(+)], cytoplasmic (GPD1, Q5EA88); Dihydroxyacetone phosphate acyltransferase (GNPAT, A4IF87); Lipin 1 (LPIN1, E1BPE8); Diacylglycerol O-acyltransferase 1 (DGAT1, Q8MK44); 1-acyl-sn-glycerol-3-phosphate acyltransferase alpha (AGPAT1, Q95JH2)

Metabolites
Anteisopentacosanoyl-CoA; Coenzyme A; DG(a-25:0/a-25:0/0:0); Dihydroxyacetone phosphate; Glycerol 3-phosphate; Hydrogen Ion; Isooctadecanoyl-CoA; LPA(a-25:0/0:0); NAD; NADH; PA(a-25:0/a-25:0); Phosphate; TG(a-25:0/a-25:0/i-18:0); Water

Reactions and transport
1. NADH + Dihydroxyacetone phosphate + Hydrogen Ion => NAD + Glycerol 3-phosphate; enzyme: Glycerol-3-phosphate dehydrogenase [NAD(+)], cytoplasmic (GPD1)
2. Anteisopentacosanoyl-CoA + Glycerol 3-phosphate => Coenzyme A + LPA(a-25:0/0:0); enzyme: Dihydroxyacetone phosphate acyltransferase (GNPAT)
3. Transport: LPA(a-25:0/0:0) [Mitochondrial Outer Membrane] => LPA(a-25:0/0:0) [Endoplasmic Reticulum Membrane]
4. LPA(a-25:0/0:0) + Anteisopentacosanoyl-CoA => Coenzyme A + PA(a-25:0/a-25:0); enzyme: 1-acyl-sn-glycerol-3-phosphate acyltransferase alpha (AGPAT1)
5. Water + PA(a-25:0/a-25:0) => DG(a-25:0/a-25:0/0:0) + Phosphate; enzyme: Lipin 1 (LPIN1)
6. DG(a-25:0/a-25:0/0:0) + Isooctadecanoyl-CoA => Coenzyme A + TG(a-25:0/a-25:0/i-18:0); enzyme: Diacylglycerol O-acyltransferase 1 (DGAT1)

Linked pathways
Glycolysis via Dihydroxyacetone phosphate

References
PMID 8944226

Pathway: De Novo Triacylglycerol Biosynthesis TG(a-25:0/a-25:0/i-18:0) (SMP0110860, PW111903)